AGORA2 Corynebacterium matruchotii ATCC 14266: Histidine metabolism
Organism: Corynebacterium matruchotii ATCC 14266
17 reactions and 19 genes.

reaction | equation | compartment | EC | gene rule | PMID
ATP phosphoribosyltransferase | ATP + 5-Phospho-alpha-D-ribose 1-diphosphate => Diphosphate + 1-(5-Phosphoribosyl)-ATP | cytosol | 2.4.2.17 | hisG | -
phosphoribosyl-ATP pyrophosphatase | Water + 1-(5-Phosphoribosyl)-ATP => proton + Diphosphate + 1-(5-Phosphoribosyl)-AMP | cytosol | 3.6.1.31 | HMPREF0299_RS05560 and hisI | -
phosphoribosyl-AMP cyclohydrolase | Water + 1-(5-Phosphoribosyl)-AMP => 1-(5-Phosphoribosyl)-5-[(5-phosphoribosylamino)methylideneamino]imidazole-4-carboxamide | cytosol | 3.5.4.19 | HMPREF0299_RS05560 and hisI | -
1-(5-phosphoribosyl)-5-[(5-phosphoribosylamino)methylideneamino)imidazole-4-carboxamide isomerase | 1-(5-Phosphoribosyl)-5-[(5-phosphoribosylamino)methylideneamino]imidazole-4-carboxamide <=> 5-[(5-phospho-1-deoxyribulos-1-ylamino)methylideneamino]-1-(5-phosphoribosyl)imidazole-4-carboxamide | cytosol | 5.3.1.16 | priA | -
Imidazole-glycerol-3-phosphate synthase | L-glutamine + 5-[(5-phospho-1-deoxyribulos-1-ylamino)methylideneamino]-1-(5-phosphoribosyl)imidazole-4-carboxamide => 5-Amino-1-(5-Phospho-D-ribosyl)imidazole-4-carboxamide + D-erythro-1-(Imidazol-4-yl)glycerol 3-phosphate + L-glutamate + proton | cytosol | 2.4.2.- | hisF and hisH | -
imidazoleglycerol-phosphate dehydratase | D-erythro-1-(Imidazol-4-yl)glycerol 3-phosphate => Water + 3-(Imidazol-4-yl)-2-oxopropyl phosphate | cytosol | 4.2.1.19 | hisB | -
Histidinol-phosphate aminotransferase (EC 2.6.1.9) | 2-Oxoglutarate + L-Histidinol phosphate <=> L-glutamate + 3-(Imidazol-4-yl)-2-oxopropyl phosphate | cytosol | 2.6.1.9 | HMPREF0299_RS07345 and hisC | -
Nforglu[c] amidohydrolase | Water + N-Formyl-L-glutamate <=> Formate + L-glutamate | cytosol | 3.5.1.68 | HMPREF0299_RS02685 or HMPREF0299_RS00480 | -
histidinol-phosphatase | Water + L-Histidinol phosphate => L-Histidinol + hydrogenphosphate | cytosol | 3.1.3.15 | hisN | -
L-histidinol:NAD+ oxidoreductase | L-Histidinol + Nicotinamide adenine dinucleotide <=> proton + L-Histidinal + Nicotinamide adenine dinucleotide - reduced | cytosol | - | hisD | -
L-histidinal:NAD+ oxidoreductase | Water + L-Histidinal + Nicotinamide adenine dinucleotide => 2 proton + L-histidine + Nicotinamide adenine dinucleotide - reduced | cytosol | - | hisD | -
Histidase | L-histidine => Ammonium + Urocanate | cytosol | 4.3.1.3 | hutH | -
Urocanase | Water + Urocanate => 4-Imidazolone-5-propanoate | cytosol | 4.2.1.49 | HMPREF0299_RS06545 | -
Imidazolonepropionase | 4-Imidazolone-5-propanoate + Water => N-Formimidoyl-L-glutamate + proton | cytosol | 3.5.2.7 | hutI | -
formimidoylglutamase | N-Formimidoyl-L-glutamate + Water + proton => Formamide + L-glutamate | cytosol | 3.5.3.8 | hutG | -
Imidazole Acetaldeyde Dehydrogenase | Water + imidazole-4-acetaldehyde + Nicotinamide adenine dinucleotide => 2 proton + imidazol-4-ylacetate + Nicotinamide adenine dinucleotide - reduced | cytosol | 1.2.1.3 | HMPREF0299_RS00845 | -
iad[c] amidohydrolase | Water + Indole-3-acetamide => indole-3-acetate + Ammonium | cytosol | 3.5.1.4 | HMPREF0299_RS10880 | -

Genes: hisG, hutG, hutH, hisD, hisN, HMPREF0299_RS07345, hisC, hisF, hisH, hisB, HMPREF0299_RS00845, HMPREF0299_RS10880, hutI, HMPREF0299_RS02685, HMPREF0299_RS00480, HMPREF0299_RS05560, hisI, priA, HMPREF0299_RS06545